EMBL GEMs Streptococcus sanguinis SK36: Cofactor and Prosthetic Group Biosynthesis
Organism: Streptococcus sanguinis SK36
80 reactions and 65 genes.
The model file names no subsystems; reactions are grouped by the subsystem or pathway that their identifiers have in BiGG, VMH, KEGG or MetaCyc, so a group may be only a fragment of its pathway.

1. 4-amino-4-deoxychorismate synthase, EC 2.6.1.85
   Chorismate + L-Glutamine → 4-amino-4-deoxychorismate + L-Glutamate  (cytosol)
   Genes: YP_001034413.1

2. 4-aminobenzoate synthase, EC 4.1.3.38
   4-amino-4-deoxychorismate → 4-Aminobenzoate + H+ + Pyruvate  (cytosol)
   Genes: YP_001034413.1 or YP_001035729.1

3. 1-deoxy-D-xylulose 5-phosphate synthase, EC 2.2.1.7
   Glyceraldehyde 3-phosphate + H+ + Pyruvate → CO2 + 1-deoxy-D-xylulose 5-phosphate  (cytosol)

4. 1-deoxy-D-xylulose reductoisomerase, EC 1.1.1.267
   1-deoxy-D-xylulose 5-phosphate + H+ + NADPH → 2-C-methyl-D-erythritol 4-phosphate + NADP+  (cytosol)

5. 2-C-methyl-D-erythritol 4-phosphate cytidylyltransferase, EC 2.7.7.60
   2-C-methyl-D-erythritol 4-phosphate + CTP + H+ → 4-(cytidine 5'-diphospho)-2-C-methyl-D-erythritol + Diphosphate  (cytosol)
   Genes: YP_001036129.1

6. 4-(cytidine 5'-diphospho)-2-C-methyl-D-erythritol kinase, EC 2.7.1.148
   4-(cytidine 5'-diphospho)-2-C-methyl-D-erythritol + ATP → 2-phospho-4-(cytidine 5'-diphospho)-2-C-methyl-D-erythritol + ADP + H+  (cytosol)

7. 2-C-methyl-D-erythritol 2,4-cyclodiphosphate synthase, EC 4.6.1.12
   2-phospho-4-(cytidine 5'-diphospho)-2-C-methyl-D-erythritol → 2-C-methyl-D-erythritol 2,4-cyclodiphosphate + CMP  (cytosol)

8. 2C-methyl-D-erythritol 2,4 cyclodiphosphate dehydratase
   2-C-methyl-D-erythritol 2,4-cyclodiphosphate + NADH → 1-hydroxy-2-methyl-2-(E)-butenyl 4-diphosphate + H2O + NAD+  (cytosol)
   Genes: YP_001034516.1

9. 1-hydroxy-2-methyl-2-(E)-butenyl 4-diphosphate reductase (dmpp), EC 1.17.1.2
   H+ + 1-hydroxy-2-methyl-2-(E)-butenyl 4-diphosphate + NADH → Dimethylallyl diphosphate + H2O + NAD+  (cytosol)
   Genes: YP_001035177.1

10. Dimethylallyltranstransferase, EC 2.5.1.1
   Dimethylallyl diphosphate + Isopentenyl diphosphate → Geranyl diphosphate + Diphosphate  (cytosol)
   Genes: YP_001034664.1

11. Geranyltranstransferase, EC 2.5.1.10
   Geranyl diphosphate + Isopentenyl diphosphate → Farnesyl diphosphate + Diphosphate  (cytosol)
   Genes: YP_001034664.1

12. Octaprenyl pyrophosphate synthase, EC 2.5.1.90
   Farnesyl diphosphate + 5 Isopentenyl diphosphate → All-trans-Octaprenyl diphosphate + 5 Diphosphate  (cytosol)

13. 1,4-dihydroxy-2-naphthoate octaprenyltransferase
   1,4-Dihydroxy-2-naphthoate + All-trans-Octaprenyl diphosphate → 2-Demethylmenaquinone 8 + CO2 + H+ + Diphosphate  (cytosol)

14. Undecaprenyl diphosphate synthase, EC 2.5.1, 2.5.1.31, 2.5.1.
   Farnesyl diphosphate + 8 Isopentenyl diphosphate → 8 Diphosphate + Undecaprenyl diphosphate  (cytosol)
   Genes: YP_001035994.1

15. Isopentenyl-diphosphate D-isomerase, EC 5.3.3.2
   Isopentenyl diphosphate ⇌ Dimethylallyl diphosphate  (cytosol)
   Genes: YP_001034343.1 or YP_001035489.1

16. 1-hydroxy-2-methyl-2-(E)-butenyl 4-diphosphate reductase (ipdp), EC 1.17.1.2
   H+ + 1-hydroxy-2-methyl-2-(E)-butenyl 4-diphosphate + NADH → H2O + Isopentenyl diphosphate + NAD+  (cytosol)
   Genes: YP_001035177.1

17. Dihydrofolate synthase, EC 6.3.2.17
   ATP + Dihydropteroate + L-Glutamate → ADP + 7,8-Dihydrofolate + H+ + Phosphate  (cytosol)
   Genes: YP_001034207.1 or YP_001034208.1 or YP_001036150.1

18. Dihydrofolate reductase, EC 1.5.1.3
   7,8-Dihydrofolate + H+ + NADPH ⇌ NADP+ + 5,6,7,8-Tetrahydrofolate  (cytosol)
   Genes: YP_001035055.1

19. Glutamyl-tRNA synthetase, EC 6.1.1.24
   ATP + L-Glutamate + TRNA (Glu) → AMP + L-Glutamyl-tRNA(Glu) + Diphosphate  (cytosol)
   Genes: YP_001036061.1

20. Glutamyl-tRNA reductase, EC 1.2.1.70
   L-Glutamyl-tRNA(Glu) + H+ + NADPH → L-Glutamate 1-semialdehyde + NADP+ + TRNA (Glu)  (cytosol)
   Genes: YP_001034482.1

21. Glutamate-1-semialdehyde aminotransferase, EC 5.4.3.8
   L-Glutamate 1-semialdehyde ⇌ 5-Amino-4-oxopentanoate  (cytosol)
   Genes: YP_001034486.1

22. Porphobilinogen synthase, EC 4.2.1.24
   2 5-Amino-4-oxopentanoate → H+ + 2 H2O + Porphobilinogen  (cytosol)
   Genes: YP_001034485.1

23. Hydroxymethylbilane synthase, EC 4.3.1.8
   H2O + 4 Porphobilinogen → Hydroxymethylbilane + 4 Ammonium  (cytosol)
   Genes: YP_001034483.1

24. Uroporphyrinogen-III synthase, EC 4.2.1.75
   Hydroxymethylbilane → H2O + Uroporphyrinogen III  (cytosol)
   Genes: YP_001034472.1

25. Uroporphyrinogen decarboxylase (uroporphyrinogen III), EC 4.1.1.37
   4 H+ + Uroporphyrinogen III → 4 CO2 + Coproporphyrinogen III  (cytosol)

26. Coproporphyrinogen oxidase (O2 required), EC 1.3.3.3
   Coproporphyrinogen III + 2 H+ + O2 → 2 CO2 + 2 H2O + Protoporphyrinogen IX  (cytosol)
   Genes: YP_001035038.1

27. Protoporphyrinogen oxidase (aerobic), EC 1.3.3.4
   1.5 O2 + Protoporphyrinogen IX → 3 H2O + Protoporphyrin  (cytosol)
   Genes: YP_001035111.1

28. Ferrochelatase, EC 4.99.1.1
   Fe2+ + Protoporphyrin → 2 H+ + Protoheme  (cytosol)
   Genes: YP_001035270.1

29. O-Phospho-4-hydroxy-L-threonine:2-oxoglutarate aminotransferase, EC 2.6.1.52
   L-Glutamate + 2-Oxo-3-hydroxy-4-phosphobutanoate ⇌ 2-Oxoglutarate + O-Phospho-4-hydroxy-L-threonine  (cytosol)
   Genes: YP_001035647.1

30. 4-Hydroxy-L-threonine synthase, EC 4.2.3.1
   H2O + O-Phospho-4-hydroxy-L-threonine → 4-Hydroxy-L-threonine + Phosphate  (cytosol)
   Genes: YP_001034107.1

31. 4-Hydroxy-L-threonine kinase, EC 2.7.1
   4-Hydroxy-L-threonine + ATP → ADP + H+ + O-Phospho-4-hydroxy-L-threonine  (cytosol)

32. S-adenosylmethione:2-demthylmenaquinole methyltransferase (menaquinone 8), EC 2.1.1.163
   2-Demethylmenaquinol 8 + S-Adenosyl-L-methionine → S-Adenosyl-L-homocysteine + H+ + Menaquinol 8  (cytosol)
   Genes: YP_001034328.1 or YP_001035600.1

33. Biotin synthase, EC 2.8.1.6
   Dethiobiotin + 2 Sulfur ⇌ Biotin + Hydrogen sulfide  (cytosol)

34. Erythrose 4-phosphate dehydrogenase, EC 1.2.1.72
   D-Erythrose 4-phosphate + H2O + NAD+ ⇌ 4-Phospho-D-erythronate + 2 H+ + NADH  (cytosol)

35. Erythronate 4-phosphate (4per) dehydrogenase, EC 1.1.1.290
   4-Phospho-D-erythronate + NAD+ ⇌ H+ + NADH + 2-Oxo-3-hydroxy-4-phosphobutanoate  (cytosol)

36. Glutathione oxidoreductase, EC 1.8.1.7
   Oxidized glutathione + H+ + NADPH ⇌ 2 Reduced glutathione + NADP+  (cytosol)
   Genes: YP_001034795.1 or YP_001035476.1

37. GTP cyclohydrolase I, EC 3.5.4.16
   GTP + H2O → 2-Amino-4-hydroxy-6-(erythro-1,2,3-trihydroxypropyl)dihydropteridine triphosphate + Formate + H+  (cytosol)
   Genes: YP_001034209.1

38. Dihydroneopterin triphosphate pyrophosphatase, EC 3.6.1.67
   2-Amino-4-hydroxy-6-(erythro-1,2,3-trihydroxypropyl)dihydropteridine triphosphate + H2O → Dihydroneopterin monophosphate + H+ + Diphosphate  (cytosol)
   Genes: YP_001034653.1 or YP_001034680.1 or YP_001034830.1 or YP_001035189.1 or YP_001035361.1 or YP_001035800.1

39. Dihydroneopterin monophosphate dephosphorylase, EC 3.6.1.-
   Dihydroneopterin monophosphate + H2O → Dihydroneopterin + Phosphate  (cytosol)
   Genes: YP_001035299.1 or YP_001035800.1

40. GTP diphosphokinase, EC 2.7.6.5
   ATP + GTP → AMP + Guanosine 3'-diphosphate 5'-triphosphate + H+  (cytosol)
   Genes: YP_001034259.1 or YP_001035164.1

41. Guanosine 3'-diphosphate 5'-triphosphate 3'-diphosphatase, EC 3.1.7.2
   Guanosine 3'-diphosphate 5'-triphosphate + H2O → GTP + Diphosphate  (cytosol)

42. Hydroxyethylthiazole kinase, EC 2.7.1.50
   4-Methyl-5-(2-hydroxyethyl)-thiazole + ATP → 4-Methyl-5-(2-phosphoethyl)-thiazole + ADP + H+  (cytosol)

43. Thiamine-phosphate diphosphorylase, EC 2.5.1.3
   2-Methyl-4-amino-5-hydroxymethylpyrimidine diphosphate + 4-Methyl-5-(2-phosphoethyl)-thiazole + H+ → Diphosphate + Thiamin monophosphate  (cytosol)

44. Thiamine-phosphate kinase, EC 2.7.4.16
   ATP + Thiamin monophosphate → ADP + Thiamine diphosphate  (cytosol)

45. Thiamin pyrophosphatase, EC 3.6.1.15
   H2O + Thiamine diphosphate → H+ + Phosphate + Thiamin monophosphate  (cytosol)
   Genes: YP_001035547.1

46. Hydroxymethylpyrimidine kinase (ATP), EC 2.7.1.49
   4-Amino-5-hydroxymethyl-2-methylpyrimidine + ATP → 4-Amino-2-methyl-5-phosphomethylpyrimidine + ADP + H+  (cytosol)
   Genes: YP_001035922.1

47. Phosphomethylpyrimidine kinase, EC 2.7.4.7
   4-Amino-2-methyl-5-phosphomethylpyrimidine + ATP → 2-Methyl-4-amino-5-hydroxymethylpyrimidine diphosphate + ADP  (cytosol)
   Genes: YP_001035922.1

48. 2-Methyl-4-amino-5-hydroxymethylpyrimidine diphosphatase
   2-Methyl-4-amino-5-hydroxymethylpyrimidine diphosphate + H2O → 4-Amino-2-methyl-5-phosphomethylpyrimidine + H+ + Phosphate  (cytosol)
   Genes: YP_001034839.1 or YP_001035547.1

49. NAD diphosphatase, EC 3.6.1.9
   H2O + NAD+ → AMP + 2 H+ + NMN  (cytosol)
   Genes: YP_001035428.1

50. Nicotinamide-nucleotide adenylyltransferase, EC 2.7.7.18
   ATP + H+ + NMN → NAD+ + Diphosphate  (cytosol)
   Genes: YP_001034571.1 or YP_001036110.1

51. NAD kinase, EC 2.7.1.23
   ATP + NAD+ → ADP + H+ + NADP+  (cytosol)
   Genes: YP_001035163.1

52. NADP phosphatase, EC 3.1.3.-
   H2O + NADP+ → NAD+ + Phosphate  (cytosol)

53. NAD synthase (nh3), EC 6.3.1.5
   ATP + Deamino-NAD+ + Ammonium → AMP + H+ + NAD+ + Diphosphate  (cytosol)
   Genes: YP_001035794.1 or YP_001036267.1

54. Nicotinamidase, EC 3.5.1.19
   H2O + Nicotinamide → Nicotinate + Ammonium  (cytosol)
   Genes: YP_001034560.1 or YP_001034573.1

55. Naphthoate synthase, EC 4.1.3.36
   O-Succinylbenzoyl-CoA → CoA + 1,4-Dihydroxy-2-naphthoate  (cytosol)

56. Octanoate non-lipoylated apo domain ligase
   ATP + H+ + Octanoate (n-C8:0) → AMP + Octanoate (protein bound) + Diphosphate  (cytosol)
   Genes: YP_001035129.1

57. Lipoate synthase
   [4Fe-4S] iron-sulfur cluster + 2 S-Adenosyl-L-methionine + H+ + NAD+ + Octanoate (protein bound) → [2Fe-2S] iron-sulfur cluster + 2 5'-Deoxyadenosine + 2 Fe2+ + Lipoate (protein bound) + 2 L-Methionine + NADH  (cytosol)

58. Biotin synthase
   [2Fe-2S] iron-sulfur cluster + S-Adenosyl-L-methionine + Dethiobiotin → [2Fe-1S] desulfurated iron-sulfur cluster + Biotin + 5'-Deoxyadenosine + H+ + L-Methionine  (cytosol)

59. ISC [2Fe-2S] regeneration
   [2Fe-1S] desulfurated iron-sulfur cluster + IscS with bound sulfur + IscU scaffold protein → 4 H+ + IscS sulfur acceptor protein + IscU with bound [2Fe-2S] cluster  (cytosol)
   Genes: (YP_001035021.1 and YP_001035878.1) or (YP_001035167.1 and YP_001035878.1)

60. ISC Cysteine desulfuration
   L-Cysteine + IscS sulfur acceptor protein → L-Alanine + IscS with bound sulfur  (cytosol)
   Genes: YP_001035021.1 or YP_001035167.1

61. Alanine transaminase
   L-Alanine + Pyridoxal 5'-phosphate → Pyridoxamine 5'-phosphate + Pyruvate  (cytosol)
   Genes: YP_001035113.1

62. Hypothetical enyme, EC 3.1.3.74
   H2O + Pyridoxamine 5'-phosphate → Phosphate + Pyridoxamine  (cytosol)
   Genes: YP_001035040.1

63. Pyridoxamine 5'-phosphate oxidase, EC 1.4.3.5
   H2O + O2 + Pyridoxamine 5'-phosphate → Hydrogen peroxide + Ammonium + Pyridoxal 5'-phosphate  (cytosol)

64. D-alanine transaminase
   D-Alanine + Pyridoxal 5'-phosphate → Pyridoxamine 5'-phosphate + Pyruvate  (cytosol)
   Genes: YP_001035113.1

65. ISC [2Fe-2S] Synthesis II
   FADH2 + 2 Fe2+ + 2 IscS with bound sulfur + IscU with bound [2Fe-2S] cluster → FAD + 6 H+ + 2 IscS sulfur acceptor protein + IscU with two bound [2Fe-2S] clusters  (cytosol)
   Genes: (YP_001035021.1 and YP_001035878.1) or (YP_001035167.1 and YP_001035878.1)

66. ISC [4Fe-4S] Reduction
   FADH2 + 2 H+ + IscU with two bound [2Fe-2S] clusters → FAD + IscU with bound [4Fe-4S] cluster  (cytosol)
   Genes: (YP_001035021.1 and YP_001035878.1) or (YP_001035167.1 and YP_001035878.1)

67. ISC [4Fe-4S] Transfer
   4 H+ + IscU with bound [4Fe-4S] cluster → [4Fe-4S] iron-sulfur cluster + IscU scaffold protein  (cytosol)
   Genes: (YP_001035021.1 and YP_001035878.1) or (YP_001035167.1 and YP_001035878.1)

68. ISC [2Fe-2S] Transfer
   4 H+ + IscU with bound [2Fe-2S] cluster → [2Fe-2S] iron-sulfur cluster + IscU scaffold protein  (cytosol)
   Genes: (YP_001035021.1 and YP_001035878.1) or (YP_001035167.1 and YP_001035878.1)

69. 5'-deoxyadenosine nuclosidase
   5'-Deoxyadenosine + H2O → 5'-deoxyribose + Adenine  (cytosol)
   Genes: YP_001035576.1

70. Pantothenate kinase, EC 2.7.1.33
   ATP + (R)-Pantothenate → D-4'-Phosphopantothenate + ADP + H+  (cytosol)
   Genes: YP_001034936.1 or YP_001034998.1

71. Phosphopantothenate-cysteine ligase, EC 6.3.2.5
   D-4'-Phosphopantothenate + CTP + L-Cysteine → N-((R)-4-Phosphopantothenoyl)-L-cysteine + CMP + H+ + Diphosphate  (cytosol)
   Genes: YP_001035155.1 or YP_001035156.1

72. Phosphopantothenoylcysteine decarboxylase, EC 4.1.1.36
   N-((R)-4-Phosphopantothenoyl)-L-cysteine + H+ → CO2 + Pantetheine 4'-phosphate  (cytosol)
   Genes: YP_001035155.1 or YP_001035156.1

73. Pantetheine-phosphate adenylyltransferase, EC 2.7.7.3
   ATP + H+ + Pantetheine 4'-phosphate → Dephospho-CoA + Diphosphate  (cytosol)
   Genes: YP_001034615.1

74. Dephospho-CoA kinase, EC 2.7.1.24
   ATP + Dephospho-CoA → ADP + CoA + H+  (cytosol)
   Genes: YP_001035545.1

75. Pyridoxal kinase, EC 2.7.1.35
   ATP + Pyridoxal → ADP + H+ + Pyridoxal 5'-phosphate  (cytosol)

76. Riboflavin kinase, EC 2.7.1.26
   ATP + Riboflavin → ADP + FMN + H+  (cytosol)
   Genes: YP_001034908.1

77. FMN adenylyltransferase, EC 2.7.7.2
   ATP + FMN + H+ → FAD + Diphosphate  (cytosol)
   Genes: YP_001034908.1

78. FMN reductase, EC 1.5.1.42
   FMN + H+ + NADH → Reduced FMN + NAD+  (cytosol)
   Genes: YP_001034490.1 or YP_001034877.1

79. FMN reductase, EC 1.5.1.39
   FMN + H+ + NADPH → Reduced FMN + NADP+  (cytosol)
   Genes: YP_001034877.1

80. Ribosylnicotinamide kinase, EC 2.7.1.22
   ATP + N Ribosylnicotinamide C11H15N2O5 → ADP + H+ + NMN  (cytosol)
   Genes: YP_001036110.1